Biomass and maintenance functions in Escherichia coli (genome 562.63869)
Subsystem of BiGGr 562_63869, a genome-scale metabolic model of Escherichia coli (genome 562.63869). It holds 4 reactions and 2 genes.
The model file names no subsystems; reactions are grouped by the subsystem or pathway that their identifiers have in BiGG, VMH, KEGG or MetaCyc, so a group may be only a fragment of its pathway.

1. ATP maintenance requirement, EC 3.6.1.15, 3.6.1.3, 3.6.1.5
   ATP(4-) + water → ADP(3-) + hydron + hydrogenphosphate  (cytosol)

2. ATP maintenance requirement
   ATP(4-) + water → ADP(3-) + hydron + hydrogenphosphate  (cytosol)
   Genes: HJCGBEEI_00701 or HJCGBEEI_04556

3. Biomass reaction
   0.000223 (6R)-10-formyltetrahydrofolate(2-) [cytosol] + 2.6e-05 di-mu-sulfido-diiron(2+) [cytosol] + 0.000223 3-(all-trans-octaprenyl)benzene-1,2-diol [cytosol] + 0.00026 tetra-mu3-sulfido-tetrairon(2+) [cytosol] + 0.000223 Flavin adenine dinucleotide oxidized [cytosol] + 0.013894 Two disacharide linked murein units, pentapeptide crosslinked tetrapeptide (A2pm->D-ala) (middle of chain) [periplasm] + 0.075214 Phosphatidylethanolamine (dihexadec-9enoyl, n-C16:1) [periplasm] + 0.513689 L-alanine [cytosol] + 0.000223 (S)-S-adenosyl-L-methionine [cytosol] + 0.295792 L-argininium(1+) [cytosol] + 0.241055 L-asparagine [cytosol] + 0.241055 L-aspartate(1-) [cytosol] + 75.5522 ATP(4-) [cytosol] + 2e-06 biotinate [cytosol] + 0.005205 calcium(2+) [cytosol] + 0.005205 chloride [cytosol] + 0.000576 coenzyme A(4-) [cytosol] + 2.5e-05 cobalt(2+) [cytosol] + 0.133508 CTP(4-) [cytosol] + 0.000709 copper(2+) [cytosol] + 0.09158 L-cysteine zwitterion [cytosol] + 0.026166 dATP(4-) [cytosol] + 0.027017 dCTP(4-) [cytosol] + 0.027017 dGTP(4-) [cytosol] + 0.026166 dTTP(4-) [cytosol] + 0.006715 iron(2+) [cytosol] + 0.007808 iron(3+) [cytosol] + 0.26316 L-glutamine [cytosol] + 0.26316 L-glutamate(1-) [cytosol] + 0.612638 glycine [cytosol] + 0.215096 GTP(4-) [cytosol] + 70.0288 water [cytosol] + 0.094738 L-histidine zwitterion [cytosol] + 0.290529 L-isoleucine zwitterion [cytosol] + 0.195193 potassium(1+) [cytosol] + 0.019456 (KDO)2-lipid IVA(6-) [extracellular space] + 0.450531 L-leucine zwitterion [cytosol] + 0.343161 L-lysinium(1+) [cytosol] + 0.153686 L-methionine [cytosol] + 0.008675 magnesium(2+) [cytosol] + 0.000223 (6R)-5,10-methylenetetrahydrofolate(2-) [cytosol] + 0.000691 manganese(2+) [cytosol] + 7e-06 molybdate [cytosol] + 0.001831 NAD(1-) [cytosol] + 0.000447 NADP(3-) [cytosol] + 0.013013 ammonium [cytosol] + 0.000323 nickel(2+) [cytosol] + 0.063814 1,2-dihexadecanoyl-sn-glycero-3-phosphoethanolamine zwitterion [periplasm] + 0.185265 L-phenylalanine zwitterion [cytosol] + 0.000223 ferroheme b(2-) [cytosol] + 0.221055 L-proline [cytosol] + 0.000223 pyridoxal 5'-phosphate(2-) [cytosol] + 0.000223 riboflavin [cytosol] + 0.215792 L-serine [cytosol] + 0.000223 siroheme(8-) [cytosol] + 0.004338 sulfate [cytosol] + 9.8e-05 succinyl-CoA(5-) [cytosol] + 0.000223 (6S)-5,6,7,8-tetrahydrofolate(2-) [cytosol] + 0.000223 thiamine(1+) diphosphate(3-) [cytosol] + 0.253687 L-threonine zwitterion [cytosol] + 0.056843 L-tryptophan zwitterion [cytosol] + 0.137896 L-tyrosine [cytosol] + 5.5e-05 ditrans,polycis-undecaprenyl diphosphate(3-) [cytosol] + 0.144104 UTP(4-) [cytosol] + 0.423162 L-valine zwitterion [cytosol] + 0.000341 zinc(2+) [cytosol] → 75.3772 ADP(3-) [cytosol] + 75.3772 hydron [cytosol] + 75.3732 hydrogenphosphate [cytosol] + 0.773903 diphosphate(3-) [cytosol]

4. Biomass reaction
   0.000223 (6R)-10-formyltetrahydrofolate(2-) [cytosol] + 0.000223 2-demethylmenaquinol-8 [cytosol] + 2.5e-05 di-mu-sulfido-diiron(2+) [cytosol] + 0.000248 tetra-mu3-sulfido-tetrairon(2+) [cytosol] + 0.000223 5-Methyltetrahydrofolate [cytosol] + 0.002944 Cardiolipin (tetrahexadecanoyl, n-C16:0) [periplasm] + 0.00229 Cardiolipin (tetrahexadec-9-enoyl, n-C16:1) [periplasm] + 0.00118 Cardiolipin (tetraoctadec-11-enoyl, n-C18:1) [periplasm] + 0.008151 Core oligosaccharide lipid A [extracellular space] + 0.000223 Flavin adenine dinucleotide oxidized [cytosol] + 0.154187 Glycogen [cytosol] + 3e-06 Lipoate (protein bound) [cytosol] + 7e-06 Molybdopterin cytosine dinucleotide [cytosol] + 7e-06 Molybdopterin guanine dinucleotide [cytosol] + 0.001345 Two linked disacharide tripeptide murein units (uncrosslinked, middle of chain) [periplasm] + 0.000605 Two disacharide linked murein units, tripeptide crosslinked tetrapeptide (A2pm->D-ala) (middle of chain) [periplasm] + 0.005381 Two linked disacharide tetrapeptide murein units (uncrosslinked, middle of chain) [periplasm] + 0.005448 Two disacharide linked murein units, tetrapeptide corsslinked tetrapeptide (A2pm->D-ala) (middle of chain) [periplasm] + 0.000673 Three disacharide linked murein units (tetrapeptide crosslinked tetrapeptide (A2pm->D-ala) & tetrapeptide corsslinked tetrapeptide (A2pm->D-ala)) (middle of chain) [periplasm] + 0.03435 Phosphatidylethanolamine (dihexadec-9enoyl, n-C16:1) [periplasm] + 0.017704 Phosphatidylethanolamine (dioctadec-11-enoyl, n-C18:1) [periplasm] + 0.010599 Phosphatidylglycerol (dihexadecanoyl, n-C16:0) [periplasm] + 0.008244 Phosphatidylglycerol (dihexadec-9-enoyl, n-C16:1) [periplasm] + 0.004249 Phosphatidylglycerol (dioctadec-11-enoyl, n-C18:1) [periplasm] + 0.000279 acetyl-CoA(4-) [cytosol] + 0.000223 cobamamide [cytosol] + 0.499149 L-alanine [cytosol] + 0.000223 (S)-S-adenosyl-L-methionine [cytosol] + 0.28742 L-argininium(1+) [cytosol] + 0.234232 L-asparagine [cytosol] + 0.234232 L-aspartate(1-) [cytosol] + 75.5522 ATP(4-) [cytosol] + 2e-06 biotinate [cytosol] + 0.004952 calcium(2+) [cytosol] + 0.000223 chorismate(2-) [cytosol] + 0.004952 chloride [cytosol] + 0.000168 coenzyme A(4-) [cytosol] + 2.4e-05 cobalt(2+) [cytosol] + 0.129799 CTP(4-) [cytosol] + 0.000674 copper(2+) [cytosol] + 0.088988 L-cysteine zwitterion [cytosol] + 0.024805 dATP(4-) [cytosol] + 0.025612 dCTP(4-) [cytosol] + 0.025612 dGTP(4-) [cytosol] + 0.024805 dTTP(4-) [cytosol] + 0.000223 enterobactin [cytosol] + 0.006388 iron(2+) [cytosol] + 0.007428 iron(3+) [cytosol] + 0.255712 L-glutamine [cytosol] + 0.255712 L-glutamate(1-) [cytosol] + 0.595297 glycine [cytosol] + 0.000223 glutathionate(1-) [cytosol] + 0.209121 GTP(4-) [cytosol] + 70.0288 water [cytosol] + 0.000223 ferroheme o(2-) [cytosol] + 0.092056 L-histidine zwitterion [cytosol] + 0.282306 L-isoleucine zwitterion [cytosol] + 0.18569 potassium(1+) [cytosol] + 0.437778 L-leucine zwitterion [cytosol] + 0.333448 L-lysinium(1+) [cytosol] + 3.1e-05 malonyl-CoA(5-) [cytosol] + 0.149336 L-methionine [cytosol] + 0.008253 magnesium(2+) [cytosol] + 0.000223 (6R)-5,10-methylenetetrahydrofolate(2-) [cytosol] + 0.000658 manganese(2+) [cytosol] + 7e-06 molybdate [cytosol] + 0.000223 menaquinol-8 [cytosol] + 0.001787 NAD(1-) [cytosol] + 4.5e-05 NADH(2-) [cytosol] + 0.000112 NADP(3-) [cytosol] + 0.000335 NADPH(4-) [cytosol] + 0.012379 ammonium [cytosol] + 0.000307 nickel(2+) [cytosol] + 0.044164 1,2-dihexadecanoyl-sn-glycero-3-phosphoethanolamine zwitterion [periplasm] + 0.180021 L-phenylalanine zwitterion [cytosol] + 0.000223 ferroheme b(2-) [cytosol] + 0.214798 L-proline [cytosol] + 0.03327 1,4-butanediammonium [cytosol] + 0.000223 pyridoxal 5'-phosphate(2-) [cytosol] + 0.000223 ubiquinol-8 [cytosol] + 0.000223 riboflavin [cytosol] + 0.209684 L-serine [cytosol] + 0.000223 siroheme(8-) [cytosol] + 0.004126 sulfate [cytosol] + 0.006744 spermidine(3+) [cytosol] + 9.8e-05 succinyl-CoA(5-) [cytosol] + 0.000223 (6S)-5,6,7,8-tetrahydrofolate(2-) [cytosol] + 0.000223 thiamine(1+) diphosphate(3-) [cytosol] + 0.246506 L-threonine zwitterion [cytosol] + 0.055234 L-tryptophan zwitterion [cytosol] + 0.133993 L-tyrosine [cytosol] + 5.5e-05 ditrans,polycis-undecaprenyl diphosphate(3-) [cytosol] + 0.140101 UTP(4-) [cytosol] + 0.411184 L-valine zwitterion [cytosol] + 0.000324 zinc(2+) [cytosol] → 75.3772 ADP(3-) [cytosol] + 75.3772 hydron [cytosol] + 75.3732 hydrogenphosphate [cytosol] + 0.749831 diphosphate(3-) [cytosol]

Genes: HJCGBEEI_00701, HJCGBEEI_04556